1280.0 (lanl/friendlyNets): Peptidoglycan biosynthesis
Organism: Staphylococcus aureus
8 reactions and 6 genes.
The model file names no subsystems; reactions are grouped by the subsystem or pathway that their identifiers have in BiGG, VMH, KEGG or MetaCyc, so a group may be only a fragment of its pathway.

1. UDP-N-acetylmuramoyl-L-alanyl-D-glutamate:L-lysine gamma-ligase (ADP-forming) (rxn02009_c0), EC 6.3.2.7
   UDP-N-acetylmuramoyl-L-alanyl-D-glutamate + ATP + L-Lysine → UDP-N-acetylmuramoyl-L-alanyl-D-glutamyl-L-lysine + ADP + Phosphate + H+  (cytosol)
   Genes: WP_002871035.1

2. UDP-N-acetylmuramoyl-L-alanyl-D-glutamyl-L-lysine:alanyl-D-alanine (rxn03141_c0), EC 6.3.2.10
   Ala-Ala + UDP-N-acetylmuramoyl-L-alanyl-gamma-D-glutamyl-L-lysine + ATP → ADP + Phosphate + H+ + UDPMurAc(oyl-L-Ala-D-gamma-Glu-L-Lys-D-Ala-D-Ala)  (cytosol)
   Genes: WP_000611465.1

3. UDPMurAc(oyl-L-Ala-D-gamma-Glu-L-Lys-D-Ala-D-Ala):undecaprenyl-phosphate phospho-N-acetylmuramoyl-pentapeptide-transferase (rxn03903_c0), EC 2.7.8.13
   Undecaprenylphosphate + UDPMurAc(oyl-L-Ala-D-gamma-Glu-L-Lys-D-Ala-D-Ala) ⇌ MurAc(oyl-L-Ala-D-gamma-Glu-L-Lys-D-Ala-D-Ala)-diphospho- undecaprenol + UMP  (cytosol)
   Genes: WP_000578458.1

4. UDP-N-acetylmuramoyl-L-alanyl-gamma-D-glutamyl-meso-2,6-diaminopimeloyl-D-alanyl-D-alanine:undecaprenyl-phosphate phospho-N-acetylmuramoyl-pentapeptide-transferase (rxn03904_c0), EC 2.7.8.13
   UDP-N-acetylmuramoyl-L-alanyl-D-glutamyl-6-carboxy-L-lysyl-D-alanyl- D-alanine + Undecaprenylphosphate ⇌ UMP + Undecaprenyl-diphospho-N-acetylmuramoyl-L-alanyl-D-glutamyl-meso-2-6-diaminopimeloyl-D-alanyl-D-alanine  (cytosol)
   Genes: WP_000578458.1

5. UDP-N-acetyl-D-glucosamine:undecaprenyl-diphospho-N-acetylmuramoyl-L-alanyl-gamma-D-glutamyl-meso-2,6-diaminopimeloyl-D-alanyl-D-alanine 4-beta-N-acetylglucosaminlytransferase (rxn03408_c0), EC 2.4.1.227
   UDP-N-acetylglucosamine + Undecaprenyl-diphospho-N-acetylmuramoyl-L-alanyl-D-glutamyl-meso-2-6-diaminopimeloyl-D-alanyl-D-alanine ⇌ Undecaprenyl-diphospho-N-acetylmuramoyl--N-acetylglucosamine-L-ala-D-glu-meso-2-6-diaminopimeloyl-D-ala-D-ala + UDP  (cytosol)
   Genes: WP_000160904.1

6. UDP-N-acetyl-D-glucosamine:N-acetyl-alpha-D-muramyl(oyl-L-Ala-gamma-D-Glu-L-Lys-D-Ala-D-Ala)-diphosphoundecaprenol 4-beta-N-acetylglucosaminlytransferase (rxn03933_c0), EC 2.4.1.227
   UDP-N-acetylglucosamine + MurAc(oyl-L-Ala-D-gamma-Glu-L-Lys-D-Ala-D-Ala)-diphospho- undecaprenol ⇌ UDP + Undecaprenyl-diphospho-N-acetylmuramoyl-(N-acetylglucosamine)-L-alanyl-gamma-D-glutamyl-L-lysyl-D-alanyl-D-alanine  (cytosol)
   Genes: WP_000160904.1

7. Undecaprenyl-diphospho-N-acetylmuramoyl-(N-acetylglucosamine)-L-alanyl-gamma-D-glutamyl-L-lysyl-D-alanyl-D-alanine:ammonia ligase (ADP-forming) (rxn03407_c0), EC 6.3.5.-
   Undecaprenyl-diphospho-N-acetylmuramoyl-(N-acetylglucosamine)-L-alanyl-gamma-D-glutamyl-L-lysyl-D-alanyl-D-alanine + ATP + NH3 → Undecaprenyl-diphospho-N-acetylmuramoyl-(N-acetylglucosamine)-L-alanyl-D-isoglutaminyl-L-lysyl-D-alanyl-D-alanine + ADP + Phosphate + H+  (cytosol)
   Genes: WP_001126603.1

8. Undecaprenyl-diphosphate phosphohydrolase (rxn03901_c0), EC 3.6.1.27
   H2O + Bactoprenyl diphosphate → Phosphate + 2 H+ + Undecaprenylphosphate  (cytosol)
   Genes: WP_000469890.1